One carbon pool by folate in [Bacteroides] sp. CAG:1060 (metagenomic species pangenome msp_1107)
Subsystem of Gut microbiome atlas model msp_1107, a genome-scale metabolic model of [Bacteroides] sp. CAG:1060 (metagenomic species pangenome msp_1107). It holds 15 reactions.
The model file names no subsystems; reactions are grouped by the subsystem or pathway that their identifiers have in BiGG, VMH, KEGG or MetaCyc, so a group may be only a fragment of its pathway.

1. 5,6,7,8-Tetrahydrofolate:NAD+ oxidoreductase, EC 1.5.1.3
   NADH + H+ + Dihydrofolate -> NAD + Tetrahydrofolate  (cytosol)

2. dihydrofolate reductase, EC 1.5.1.3
   2 NADP + Tetrahydrofolate -> 2 NADPH + 2 H+ + Folate  (cytosol)

3. 5,6,7,8-Tetrahydrofolate:NAD+ oxidoreductase, EC 1.5.1.3
   2 NAD + Tetrahydrofolate <-> 2 NADH + 2 H+ + Folate  (cytosol)

4. 5,6,7,8-Tetrahydrofolate:NADP+ oxidoreductase, EC 1.5.1.3
   NADPH + H+ + Dihydrofolate -> NADP + Tetrahydrofolate  (cytosol)

5. 5,10-methylenetetrahydrofolate:NADP+ oxidoreductase, EC 1.5.1.5
   NADP + 5-10-Methylenetetrahydrofolate <-> NADPH + 5-10-Methenyltetrahydrofolate  (cytosol)

6. 5,10-Methenyltetrahydrofolate 5-hydrolase(decyclizing), EC 3.5.4.9, 6.3.4.3
   H2O + 5-10-Methenyltetrahydrofolate <-> H+ + 10-Formyltetrahydrofolate  (cytosol)

7. 10-Formyltetrahydrofolate:L-methionyl-tRNA N-formyltransferase, EC 2.1.2.9
   10-Formyltetrahydrofolate + L-Methionyl-tRNA -> H+ + Tetrahydrofolate + N-Formylmethionyl-tRNA  (cytosol)

8. S-Aminomethyldihydrolipoylprotein:(6S)-tetrahydrofolate, EC 2.1.2.10
   H2O + 5-10-Methenyltetrahydrofolate <-> H+ + 5-Formyltetrahydrofolate  (cytosol)

9. 5-Formyltetrahydrofolate cyclo-ligase (ADP-forming), EC 6.3.3.2
   ATP + 5-Formyltetrahydrofolate -> ADP + Phosphate + 5-10-Methenyltetrahydrofolate  (cytosol)

10. rxn03005, EC 2.1.2.2
   H2O + 5-10-Methenyltetrahydrofolate + GAR -> 2 H+ + Tetrahydrofolate + N-Formyl-GAR  (cytosol)

11. 5-Formyltetrahydrofolate:L-glutamate N-formiminotransferase, EC 2.1.2.5
   L-Glutamate + 5-Formyltetrahydrofolate -> H+ + Tetrahydrofolate + N-Formyl-L-glutamate  (cytosol)

12. Dihydrofolate:NAD+ oxidoreductase, EC 1.5.1.3
   NAD + Dihydrofolate -> NADH + H+ + Folate  (cytosol)

13. Dihydrofolate:NADP+ oxidoreductase, EC 1.5.1.3
   NADP + Dihydrofolate -> NADPH + H+ + Folate  (cytosol)

14. 5-Formiminotetrahydrofolate ammonia-lyase (cyclizing), EC 4.3.1.4
   2 H+ + 5-Formiminotetrahydrofolate -> NH3 + 5-10-Methenyltetrahydrofolate  (cytosol)

15. 5-methyltetrahydrofolate:NAD+ oxidoreductase, EC 1.5.1.20
   NADH + H+ + 5-10-Methylenetetrahydrofolate -> NAD + 5-Methyltetrahydrofolate  (cytosol)